One subsystem of Path2Models BMID000000142665, a genome-scale metabolic model of Escherichia coli (strain 'clone D i14'): 1 reaction and 1 gene.
The model assigns no subsystems; reactions are grouped by the KEGG pathway of their KEGG reaction, so a group may be only a fragment of its pathway. Arrows are two-way because the pipeline did not curate directions.

1. delta2-isopentenyl-diphosphate:tRNA isopentenyltransferase, EC 2.5.1.75, 2.5.1.8
   Dimethylallyl diphosphate + polynucleotide ⇌ diphosphate(3-) + tRNA containing 6-isopentenyladenosine  (intracellular)
   Genes: i14_4763
   KEGG R01122

Subsystem: Zeatin biosynthesis